A KEGG organism pathway
Organism: Citromicrobium sp. JL477 (Prokaryotes > Bacteria > Alphaproteobacteria > Citromicrobium)
Derived from the reference map by orthology, which does not show that the pathway is active here.
Only part of this genome's gene assignments is listed here.

Reaction sequence 1:
(1) Pyruvate => (S)-2-Acetolactate. (S)-2-Acetolactate + CO2 <=> 2 Pyruvate (R00226, EC 2.2.1.6). Catalysed by acetolactate synthase I/II/III large subunit: WG74_01805, WG74_04020, WG74_12470; acetolactate synthase II small subunit: WG74_04025.
(2) (S)-2-Acetolactate <=> 3-Hydroxy-3-methyl-2-oxobutanoic acid (R05071, EC 1.1.1.86). Catalysed by ketol-acid reductoisomerase: WG74_04015.
(3) 3-Hydroxy-3-methyl-2-oxobutanoic acid => (R)-2,3-Dihydroxy-3-methylbutanoate. (R)-2,3-Dihydroxy-3-methylbutanoate + NADP+ <=> 3-Hydroxy-3-methyl-2-oxobutanoic acid + NADPH + H+ (R04440, EC 1.1.1.86). Catalysed by ketol-acid reductoisomerase: WG74_04015.
- Alternative to steps 2-3: (S)-2-Acetolactate => (R)-2,3-Dihydroxy-3-methylbutanoate. (R)-2,3-Dihydroxy-3-methylbutanoate + NADP+ <=> (S)-2-Acetolactate + NADPH + H+ (R04439, EC 1.1.1.86). Catalysed by ketol-acid reductoisomerase: WG74_04015.
(4) (R)-2,3-Dihydroxy-3-methylbutanoate => 3-Methyl-2-oxobutanoic acid. (R)-2,3-Dihydroxy-3-methylbutanoate <=> 3-Methyl-2-oxobutanoic acid + H2O (R04441, EC 4.2.1.9). Catalysed by dihydroxy-acid dehydratase: WG74_04010.
(5) 3-Methyl-2-oxobutanoic acid <=> L-Valine. L-Valine + 2-Oxoglutarate <=> 3-Methyl-2-oxobutanoic acid + L-Glutamate (R01214, EC 2.6.1.42). Catalysed by branched-chain amino acid aminotransferase: WG74_14410.
(6) New starting compound: 2-Oxobutanoate => (S)-2-Aceto-2-hydroxybutanoate. Pyruvate + 2-Oxobutanoate <=> (S)-2-Aceto-2-hydroxybutanoate + CO2 (R08648, EC 2.2.1.6). Catalysed by acetolactate synthase I/II/III large subunit: WG74_01805, WG74_04020, WG74_12470; acetolactate synthase II small subunit: WG74_04025.
(7) (S)-2-Aceto-2-hydroxybutanoate <=> (R)-3-Hydroxy-3-methyl-2-oxopentanoate (R05069, EC 1.1.1.86). Catalysed by ketol-acid reductoisomerase: WG74_04015.
(8) (R)-3-Hydroxy-3-methyl-2-oxopentanoate => (R)-2,3-Dihydroxy-3-methylpentanoate. (R)-2,3-Dihydroxy-3-methylpentanoate + NADP+ <=> (R)-3-Hydroxy-3-methyl-2-oxopentanoate + NADPH + H+ (R05068, EC 1.1.1.86). Catalysed by ketol-acid reductoisomerase: WG74_04015.
(9) (R)-2,3-Dihydroxy-3-methylpentanoate => (S)-3-Methyl-2-oxopentanoic acid. (R)-2,3-Dihydroxy-3-methylpentanoate <=> (S)-3-Methyl-2-oxopentanoic acid + H2O (R05070, EC 4.2.1.9). Catalysed by dihydroxy-acid dehydratase: WG74_04010.
(10) (S)-3-Methyl-2-oxopentanoic acid <=> L-Isoleucine. L-Isoleucine + 2-Oxoglutarate <=> (S)-3-Methyl-2-oxopentanoic acid + L-Glutamate (R02199, EC 2.6.1.42). Catalysed by branched-chain amino acid aminotransferase: WG74_14410.

Reaction sequence 2:
(1) 3-Methyl-2-oxobutanoic acid + Acetyl-CoA => alpha-Isopropylmalate. alpha-Isopropylmalate + CoA <=> Acetyl-CoA + 3-Methyl-2-oxobutanoic acid + H2O (R01213, EC 2.3.3.13). Catalysed by 2-isopropylmalate synthase: WG74_04030.
(2) alpha-Isopropylmalate => (2R,3S)-3-Isopropylmalate. alpha-Isopropylmalate <=> 2-Isopropylmaleate + H2O (R03968, EC 4.2.1.33). Catalysed by 3-isopropylmalate/(R)-2-methylmalate dehydratase large subunit: WG74_04035, WG74_12000; 3-isopropylmalate/(R)-2-methylmalate dehydratase small subunit: WG74_04040, WG74_11995. Then: (2R,3S)-3-Isopropylmalate <=> 2-Isopropylmaleate + H2O (R04001, EC 4.2.1.33). Catalysed by 3-isopropylmalate/(R)-2-methylmalate dehydratase large subunit: WG74_04035, WG74_12000; 3-isopropylmalate/(R)-2-methylmalate dehydratase small subunit: WG74_04040, WG74_11995.
(3) (2R,3S)-3-Isopropylmalate => 4-Methyl-2-oxopentanoate. (2R,3S)-3-Isopropylmalate + NAD+ <=> (2S)-2-Isopropyl-3-oxosuccinate + NADH + H+ (R04426, EC 1.1.1.85). Catalysed by 3-isopropylmalate dehydrogenase: WG74_04045. Then: 4-Methyl-2-oxopentanoate + CO2 <=> (2S)-2-Isopropyl-3-oxosuccinate (R01652). Non-enzymatic.

Reaction sequence 3 (genes listed for only part of it):
(1) Pyruvate => (R)-2-Methylmalate. Reaction R07399.
(2) (R)-2-Methylmalate => 2-Methylmaleate. (R)-2-Methylmalate <=> 2-Methylmaleate + H2O (R03896, EC 4.2.1.35). Catalysed by 3-isopropylmalate/(R)-2-methylmalate dehydratase large subunit: WG74_04035, WG74_12000; 3-isopropylmalate/(R)-2-methylmalate dehydratase small subunit: WG74_04040, WG74_11995.
(3) 2-Methylmaleate => D-erythro-3-Methylmalate. 2-Methylmaleate + H2O <=> D-erythro-3-Methylmalate (R03898, EC 4.2.1.35). Catalysed by 3-isopropylmalate/(R)-2-methylmalate dehydratase large subunit: WG74_04035, WG74_12000; 3-isopropylmalate/(R)-2-methylmalate dehydratase small subunit: WG74_04040, WG74_11995.
(4) D-erythro-3-Methylmalate => 2-Oxobutanoate. 2-Oxobutanoate + CO2 + NADH + H+ <=> D-erythro-3-Methylmalate + NAD+ (R00994, EC 1.1.1.85). Catalysed by 3-isopropylmalate dehydrogenase: WG74_04045.

Further reactions:
- Oxaloacetate + Acetyl-CoA => Citrate. Citrate + CoA <=> Acetyl-CoA + H2O + Oxaloacetate (R00351, EC 2.3.3.1). Catalysed by citrate synthase: gltA (WG74_10805).
- 4-Phospho-L-aspartate => L-Aspartate 4-semialdehyde. L-Aspartate 4-semialdehyde + Orthophosphate + NADP+ <=> 4-Phospho-L-aspartate + NADPH + H+ (R02291, EC 1.2.1.11). Catalysed by aspartate-semialdehyde dehydrogenase: WG74_13475.
- 2-Oxoglutarate => Succinyl-CoA. 2 Reduced ferredoxin + Succinyl-CoA + CO2 + 2 H+ <=> 2 Oxidized ferredoxin + 2-Oxoglutarate + CoA (R01197, EC 1.2.7.11, 1.2.7.3). Catalysed by 2-oxoglutarate/2-oxoacid ferredoxin oxidoreductase subunit alpha: WG74_11275; 2-oxoglutarate/2-oxoacid ferredoxin oxidoreductase subunit beta: WG74_11270.
- 2-Oxoglutarate => Succinyl-CoA. 2-Oxoglutarate + CoA + NAD+ <=> Succinyl-CoA + CO2 + NADH + H+ (R08549, EC 1.2.1.105). Catalysed by 2-oxoglutarate dehydrogenase E1 component: sucA (WG74_14075); dihydrolipoyl dehydrogenase: WG74_09490, WG74_14085.
- 2-Oxoadipate => Glutaryl-CoA. 2-Oxoadipate + CoA + NAD+ <=> Glutaryl-CoA + CO2 + NADH + H+ (R01933, EC 1.2.1.-). Catalysed by dihydrolipoyl dehydrogenase: WG74_09490, WG74_14085.
- Pyruvate => Acetyl-CoA. Pyruvate + CoA + NAD+ <=> Acetyl-CoA + CO2 + NADH + H+ (R00209, EC 1.2.1.104). Catalysed by dihydrolipoyl dehydrogenase: WG74_09490, WG74_14085; pyruvate dehydrogenase E2 component (dihydrolipoyllysine-residue acetyltransferase): WG74_05640, WG74_09505.
- Pyruvate => Acetyl-CoA. 2 Reduced ferredoxin + Acetyl-CoA + CO2 + 2 H+ <=> 2 Oxidized ferredoxin + Pyruvate + CoA (R01196, EC 1.2.7.11). Catalysed by 2-oxoglutarate/2-oxoacid ferredoxin oxidoreductase subunit alpha: WG74_11275; 2-oxoglutarate/2-oxoacid ferredoxin oxidoreductase subunit beta: WG74_11270.
- 3-Methyl-2-oxobutanoic acid => 2-Methylpropanoyl-CoA. 3-Methyl-2-oxobutanoic acid + CoA + NAD+ <=> 2-Methylpropanoyl-CoA + CO2 + NADH + H+ (R01210, EC 1.2.1.25). Catalysed by 2-oxoisovalerate dehydrogenase E1 component subunit alpha: WG74_10500; 2-oxoisovalerate dehydrogenase E1 component subunit beta: WG74_10495; dihydrolipoyl dehydrogenase: WG74_09490, WG74_14085; 2-oxoisovalerate dehydrogenase E2 component (dihydrolipoyl transacylase): WG74_10490.
- 2-Oxobutanoate <=> (S)-2-Aminobutanoate. (S)-2-Aminobutanoate + 2-Oxoglutarate <=> 2-Oxobutanoate + L-Glutamate (R10991, EC 2.6.1.42). Catalysed by branched-chain amino acid aminotransferase: WG74_14410.
- (S)-3-Methyl-2-oxopentanoic acid => (S)-2-Methylbutanoyl-CoA. (S)-3-Methyl-2-oxopentanoic acid + CoA + NAD+ <=> (S)-2-Methylbutanoyl-CoA + CO2 + NADH + H+ (R03171, EC 1.2.1.25). Catalysed by 2-oxoisovalerate dehydrogenase E1 component subunit alpha: WG74_10500; 2-oxoisovalerate dehydrogenase E1 component subunit beta: WG74_10495; dihydrolipoyl dehydrogenase: WG74_09490, WG74_14085; 2-oxoisovalerate dehydrogenase E2 component (dihydrolipoyl transacylase): WG74_10490.
- alpha-Isopropylmalate => (2R,3S)-3-Isopropylmalate. (2R,3S)-3-Isopropylmalate <=> alpha-Isopropylmalate (R10170, EC 4.2.1.33). Catalysed by 3-isopropylmalate/(R)-2-methylmalate dehydratase large subunit: WG74_04035, WG74_12000; 3-isopropylmalate/(R)-2-methylmalate dehydratase small subunit: WG74_04040, WG74_11995.
- (2R,3S)-3-Isopropylmalate => 4-Methyl-2-oxopentanoate. (2R,3S)-3-Isopropylmalate + NAD+ <=> 4-Methyl-2-oxopentanoate + CO2 + NADH + H+ (R10052, EC 1.1.1.85). Catalysed by 3-isopropylmalate dehydrogenase: WG74_04045.
- 4-Methyl-2-oxopentanoate <=> L-Leucine. L-Leucine + 2-Oxoglutarate <=> 4-Methyl-2-oxopentanoate + L-Glutamate (R01090, EC 2.6.1.42). Catalysed by branched-chain amino acid aminotransferase: WG74_14410.
- 4-Methyl-2-oxopentanoate => 3-Methylbutanoyl-CoA. 4-Methyl-2-oxopentanoate + CoA + NAD+ <=> 3-Methylbutanoyl-CoA + CO2 + NADH + H+ (R01651, EC 1.2.1.25). Catalysed by 2-oxoisovalerate dehydrogenase E1 component subunit alpha: WG74_10500; 2-oxoisovalerate dehydrogenase E1 component subunit beta: WG74_10495; dihydrolipoyl dehydrogenase: WG74_09490, WG74_14085; 2-oxoisovalerate dehydrogenase E2 component (dihydrolipoyl transacylase): WG74_10490.
- 2-(2'-Methylthio)ethylmalic acid <=> 3-(2'-Methylthio)ethylmalic acid (R08620, EC 4.2.1.170). Catalysed by 3-isopropylmalate/(R)-2-methylmalate dehydratase large subunit: WG74_04035, WG74_12000.
- Links 2-Oxo-5-methylthiopentanoic acid and Homomethionine. 2-Oxo-5-methylthiopentanoic acid + L-Amino acid <=> Homomethionine + 2-Oxo acid (R08622, EC 2.6.1.-). Catalysed by branched-chain amino acid aminotransferase: WG74_14410.
- 2-(3'-Methylthio)propylmalic acid <=> 3-(3'-Methylthio)propylmalic acid (R08624, EC 4.2.1.170). Catalysed by 3-isopropylmalate/(R)-2-methylmalate dehydratase large subunit: WG74_04035, WG74_12000.
- Links 2-Oxo-6-methylthiohexanoic acid and Dihomomethionine. 2-Oxo-6-methylthiohexanoic acid + L-Amino acid <=> Dihomomethionine + 2-Oxo acid (R08626, EC 2.6.1.-). Catalysed by branched-chain amino acid aminotransferase: WG74_14410.
- 2-(4'-Methylthio)butylmalic acid <=> 3-(4'-Methylthio)butylmalic acid (R08628, EC 4.2.1.170). Catalysed by 3-isopropylmalate/(R)-2-methylmalate dehydratase large subunit: WG74_04035, WG74_12000.
- 2-(5'-Methylthio)pentylmalic acid <=> 3-(5'-Methylthio)pentylmalic acid (R08634, EC 4.2.1.170). Catalysed by 3-isopropylmalate/(R)-2-methylmalate dehydratase large subunit: WG74_04035, WG74_12000.
- 2-(6'-Methylthio)hexylmalic acid <=> 3-(6'-Methylthio)hexylmalic acid (R08641, EC 4.2.1.170). Catalysed by 3-isopropylmalate/(R)-2-methylmalate dehydratase large subunit: WG74_04035, WG74_12000.
- 2-(7'-Methylthio)heptylmalic acid <=> 3-(7'-Methylthio)heptylmalic acid (R08645, EC 4.2.1.170). Catalysed by 3-isopropylmalate/(R)-2-methylmalate dehydratase large subunit: WG74_04035, WG74_12000.

Name of this pathway: 2-Oxocarboxylic acid metabolism - Citromicrobium sp. JL477
KEGG pathway cij01210
Class: Pathway map

Modules complete in this genome:
- Valine/isoleucine biosynthesis, pyruvate => valine / 2-oxobutanoate => isoleucine (M00019)
- Citrate cycle, first carbon oxidation, oxaloacetate => 2-oxoglutarate (M00010)
- Citrate cycle, second carbon oxidation, 2-oxoglutarate => oxaloacetate (M00011)
- Leucine biosynthesis, 2-oxoisovalerate => 2-oxoisocaproate (M00432)
